One subsystem of The Consensus Genome-Scale Metabolic Model of Yeast (hongzhonglu/digital_cell_course), a genome-scale metabolic model of Saccharomyces cerevisiae S288C: 30 reactions and 21 genes.

reaction | equation | compartment | EC | gene rule | PMID
aspartate kinase | ATP + L-aspartate → 4-phospho-L-aspartate + ADP | cytoplasm | 2.7.2.4 | HOM3 | 9315655
aspartate-semialdehyde dehydrogenase | 4-phospho-L-aspartate + H+ + NADPH → L-aspartate 4-semialdehyde + NADP(+) + phosphate | cytoplasm | 1.2.1.11 | HOM2 | 2570346
homoserine dehydrogenase (NADH) | H+ + L-aspartate 4-semialdehyde + NADH → L-homoserine + NAD | cytoplasm | 1.1.1.3 | HOM6 | 8500624, 11341914
homoserine kinase | ATP + L-homoserine → ADP + H+ + O-phospho-L-homoserine | cytoplasm | 2.7.1.39 | THR1 | 8973190
threonine synthase | H2O + O-phospho-L-homoserine → L-threonine + phosphate | cytoplasm | 4.2.3.1 | THR4 | 8082795
L-threonine deaminase | L-threonine → 2-oxobutanoate + ammonium | cytoplasm | 4.3.1.17, 4.3.1.19 | CHA1 | 1628804
homoserine dehydrogenase (NADP) | H+ + L-aspartate 4-semialdehyde + NADPH → L-homoserine + NADP(+) | cytoplasm | 1.1.1.3 | HOM6 | 8500624
L-allo-threonine dehydrogenase | L-allothreonine + NADP(+) ⇌ H+ + L-2-amino-3-oxobutanoate + NADPH | cytoplasm | 1.1.1.381 | ORA1 | 12535615
glycine C-acetyltransferase | coenzyme A + L-2-amino-3-oxobutanoate → acetyl-CoA + L-glycine | cytoplasm | - | - | 3086094
glycine hydroxymethyltransferase | L-serine + THF ⇌ 5,10-methylenetetrahydrofolate + H2O + L-glycine | cytoplasm | 2.1.2.1 | SHM2 | 8852837
L-2-amino-3-oxobutanoate decarboxylation (spontaneous) | H+ + L-2-amino-3-oxobutanoate → aminoacetone + carbon dioxide | cytoplasm | - | - | -
Aminoacetone:oxygen oxidoreductase(deaminating)(flavin-containing) | aminoacetone + H2O + oxygen → ammonium + hydrogen peroxide + methylglyoxal | cytoplasm | - | - | 3086094
L-serine dehydrogenase | L-serine + NADP(+) → H+ + L-alpha-formylglycine + NADPH | cytoplasm | 1.1.1.381 | ORA1 | 12535615
glycine hydroxymethyltransferase | L-serine + THF ⇌ 5,10-methylenetetrahydrofolate + H2O + L-glycine | mitochondrion | 2.1.2.1 | SHM1 | 22672422, 8852837
glycine cleavage system | L-glycine + NAD + THF → 5,10-methylenetetrahydrofolate + ammonium + carbon dioxide + NADH | mitochondrion | 1.4.4.2, 1.8.1.4, 2.1.2.10 | GCV3 and GCV1 and LPD1 and GCV2 | -
glycine-cleavage complex (lipoamide) | H+ + L-glycine + lipoamide → carbon dioxide + S(8)-aminomethyldihydrolipoamide | mitochondrion | 1.4.4.2, 1.8.1.4, 2.1.2.10 | GCV3 and GCV1 and LPD1 and GCV2 | -
glycine-cleavage system (lipoamide) | S(8)-aminomethyldihydrolipoamide + THF → 5,10-methylenetetrahydrofolate + ammonium + dihydrolipoamide | mitochondrion | 1.4.4.2, 1.8.1.4, 2.1.2.10 | GCV3 and GCV1 and LPD1 and GCV2 | -
glycine-cleavage complex (lipoamide) | dihydrolipoamide + NAD → H+ + lipoamide + NADH | mitochondrion | 1.2.4.2, 1.4.4.2, 1.8.1.4, 2.1.2.10, 2.3.1.61 | (GCV3 and GCV1 and LPD1 and GCV2) or (KGD2 and LPD1 and KGD1) | -
glycine-cleavage complex (lipoylprotein) | L-glycine + lipoylprotein → carbon dioxide + S(8)-aminomethyldihydrolipoylprotein | mitochondrion | 1.4.4.2, 1.8.1.4, 2.1.2.10 | GCV3 and GCV1 and LPD1 and GCV2 | -
glycine-cleavage complex (lipoylprotein) | H+ + S(8)-aminomethyldihydrolipoylprotein + THF → 5,10-methylenetetrahydrofolate + ammonium + dihydrolipoylprotein | mitochondrion | 1.4.4.2, 1.8.1.4, 2.1.2.10 | GCV3 and GCV1 and LPD1 and GCV2 | -
glycine-cleavage complex (lipoylprotein) | dihydrolipoylprotein + NAD → H+ + lipoylprotein + NADH | mitochondrion | 1.4.4.2, 1.8.1.4, 2.1.2.10 | GCV3 and GCV1 and LPD1 and GCV2 | -
phosphoglycerate dehydrogenase | 3-phosphonato-D-glycerate(3-) + NAD → 3-phospho-hydroxypyruvate + H+ + NADH | cytoplasm | 1.1.1.399, 1.1.1.95 | SER3 or SER33 | 12525494
phosphoserine transaminase | 3-phospho-hydroxypyruvate + L-glutamate → 2-oxoglutarate + 3-phospho-serine | cytoplasm | 2.6.1.52 | SER1 | 8017107
phosphoglycerate dehydrogenase | NAD + 2-hydroxyglutarate ⇌ 2-oxoglutarate + H+ + NADH | cytoplasm | 1.1.1.95 | SER33 or SER3 | -
phosphoserine phosphatase (L-serine) | 3-phospho-serine + H2O → L-serine + phosphate | cytoplasm | 3.1.3.3 | SER2 | 1326413
cystathionine beta-synthase | L-homocysteine + L-serine → H2O + L-cystathionine | cytoplasm | 4.2.1.22 | CYS4 | 10766767
L-serine deaminase | L-serine → ammonium + pyruvate | cytoplasm | 4.3.1.17, 4.3.1.19 | CHA1 | 2194168
acid phosphatase / phosphotransferase | H2O + O-phospho-L-threonine → L-threonine + phosphate | cytoplasm | 3.1.3.- | - | -
D-O-Phosphoserine phosphohydrolase | H2O + O-phosphonatooxy-D-serine(2-) ⇌ phosphate + D-Serine | cytoplasm | 3.1.3.3 | - | -
D-serine ammonia-lyase | D-Serine → ammonium + pyruvate | cytoplasm | 4.3.1.18 | DSD1 | -

Subsystem: Glycine, serine and threonine metabolism